Terpenoid backbone biosynthesis in Lactobacillus taiwanensis
Subsystem of Lactobacillus taiwanensis strain 609r (Tjmoutinho/Lactobacillus), a genome-scale metabolic model of Lactobacillus taiwanensis. It holds 9 reactions and 9 genes.
The model file names no subsystems; reactions are grouped by the subsystem or pathway that their identifiers have in BiGG, VMH, KEGG or MetaCyc, so a group may be only a fragment of its pathway.

1. ATP:(R)-mevalonate 5-phosphotransferase, EC 2.7.1.36
   ATP + Mevalonic acid <-> ADP + H+ + 5-phosphomevalonate  (cytosol)
   Genes: 508451_._4_._peg_._1078 or 508451_._4_._peg_._1766

2. ATP:(R)-5-phosphomevalonate phosphotransferase, EC 2.7.4.2
   ATP + H+ + 5-phosphomevalonate <-> ADP + 5-diphosphomevalonate  (cytosol)
   Genes: 508451_._4_._peg_._1076

3. ATP:(R)-5-diphosphomevalonate carboxy-lyase (adding ATP; isopentenyl-diphosphate-forming), EC 4.1.1.33
   ATP + 5-diphosphomevalonate -> ADP + Phosphate + CO2 + Isopentenyldiphosphate  (cytosol)
   Genes: 508451_._4_._peg_._1077

4. trans,trans-Farnesyl-diphosphate:isopentenyl-diphosphate farnesyltranstransferase, EC 2.5.1.29
   Isopentenyldiphosphate + Farnesyldiphosphate -> PPi + H+ + Geranylgeranyl diphosphate  (cytosol)
   Genes: 508451_._4_._peg_._931

5. Isopentenyl-diphosphate delta3-delta2-isomerase, EC 5.3.3.2
   Isopentenyldiphosphate <-> DMAPP  (cytosol)
   Genes: 508451_._4_._peg_._1075

6. Dimethylallyl-diphosphate:isopentenyl-diphosphate, EC 2.5.1.1
   Isopentenyldiphosphate + DMAPP -> PPi + H+ + Geranyldiphosphate  (cytosol)
   Genes: 508451_._4_._peg_._1111

7. Geranyl-diphosphate:isopentenyl-diphosphate geranyltrans-transferase, EC 2.5.1.10
   Isopentenyldiphosphate + Geranyldiphosphate -> PPi + H+ + Farnesyldiphosphate  (cytosol)
   Genes: 508451_._4_._peg_._1111 or 508451_._4_._peg_._1111

8. Undecaprenyl diphosphate synthase, EC 2.5.1.31
   8 Isopentenyldiphosphate + Farnesyldiphosphate <-> 8 PPi + 8 H+ + Bactoprenyl diphosphate  (cytosol)
   Genes: 508451_._4_._peg_._546

9. (R)-Mevalonate:NAD+ oxidoreductase (CoA-acetylating), EC 1.1.1.88
   2 NAD + CoA + Mevalonic acid <-> 2 NADH + 2 H+ + HMG-CoA  (cytosol)
   Genes: 508451_._4_._peg_._1666

Genes: 508451_._4_._peg_._931, 508451_._4_._peg_._1075, 508451_._4_._peg_._1077, 508451_._4_._peg_._1078, 508451_._4_._peg_._1766, 508451_._4_._peg_._1666, 508451_._4_._peg_._1111, 508451_._4_._peg_._1076, 508451_._4_._peg_._546